One subsystem of KBase model GCF_000953635.1, a genome-scale metabolic model of Legionella micdadei: 19 reactions and 14 genes.
The model file names no subsystems; reactions are grouped by the subsystem or pathway that their identifiers have in BiGG, VMH, KEGG or MetaCyc, so a group may be only a fragment of its pathway.

- 2-Oxoglutarate + N-Acetylornithine ⇌ L-Glutamate + 2-Acetamido-5-oxopentanoate in the cytosol. N2-Acetyl-L-ornithine:2-oxoglutarate aminotransferase (EC 2.6.1.11), encoded by LMI_RS14210.
- ATP + L-Glutamate ⇌ ADP + L-Glutamyl 5-phosphate in the cytosol. ATP:L-glutamate 5-phosphotransferase (EC 2.7.2.11), encoded by LMI_RS14345.
- NADPH + H+ + L-Glutamyl 5-phosphate → NADP + Phosphate + L-Glutamate5-semialdehyde in the cytosol. L-glutamate-5-semialdehyde:NADP+ 5-oxidoreductase (phosphorylating) (EC 1.2.1.41), encoded by LMI_RS14340.
- L-Glutamate5-semialdehyde → H2O + H+ + 1-Pyrroline-5-carboxylate in the cytosol. L-glutamate 5-semialdehyde dehydratase (spontaneous), no gene assigned.
- FAD + L-Proline ⇌ FADH2 + 1-Pyrroline-5-carboxylate in the cytosol. Proline dehydrogenase (EC 1.5.99.8), encoded by LMI_RS08750.
- NADP + L-Proline ⇌ NADPH + 2 H+ + 1-Pyrroline-5-carboxylate in the cytosol. L-Proline:NADP+ 5-oxidoreductase (EC 1.5.1.2), encoded by LMI_RS12340.
- NAD + L-Proline ⇌ NADH + 2 H+ + 1-Pyrroline-5-carboxylate in the cytosol. L-Proline:NAD+ 5-oxidoreductase (EC 1.5.1.2), encoded by LMI_RS12340.
- H2O + NAD + L-Glutamate5-semialdehyde → NADH + L-Glutamate + 2 H+ in the cytosol. L-Glutamate 5-semialdehyde:NAD+ oxidoreductase (EC 1.2.1.88, 1.5.1.12), encoded by LMI_RS08750.
- H2O + 4-Guanidinobutanamide → NH3 + 4-Guanidinobutanoate in the cytosol. 4-Guanidinobutanamide amidohydrolase (EC 3.5.1.4), encoded by LMI_RS04420.
- L-Arginine + H+ → CO2 + Agmatine in the cytosol. L-arginine carboxy-lyase (agmatine-forming) (EC 4.1.1.19), encoded by LMI_RS04415.
- H2O + Agmatine → NH3 + N-Carbamoylputrescine in the cytosol. Agmatine iminohydrolase (EC 3.5.3.12), encoded by LMI_RS04410.
- L-Arginine + Succinyl-CoA → CoA + H+ + N2-Succinyl-L-arginine in the cytosol. succinyl-CoA:L-arginine N2-succinyltransferase (EC 2.3.1.109), encoded by LMI_RS08780.
- 2 H2O + 2 H+ + N2-Succinyl-L-arginine → CO2 + 2 NH3 + N2-Succinyl-L-ornithine in the cytosol. N2-succinyl-L-arginine iminohydrolase (decarboxylating) (EC 2.6.1.69, 3.5.3.23), encoded by LMI_RS08790.
- H2O + NAD + N-Succinyl-L-glutamate 5-semialdehyde → NADH + 2 H+ + N-Succinyl-L-glutamate in the cytosol. N-succinyl-L-glutamate 5-semialdehyde:NAD+ oxidoreductase (EC 1.2.1.-, 1.2.1.71), encoded by LMI_RS08785.
- H2O + N-Acetylornithine ⇌ Acetate + Ornithine in the cytosol. N2-Acetyl-L-ornithine amidohydrolase (EC 3.5.1.14, 3.5.1.16), encoded by LMI_RS14045 and LMI_RS11045.
- Ornithine ⇌ NH3 + L-Proline in the cytosol. L-ornithine ammonia-lyase (cyclizing; L-proline-forming) (EC 4.3.1.12), encoded by LMI_RS07630.
- Ornithine + H+ → CO2 + Putrescine in the cytosol. L-ornithine carboxy-lyase (putrescine-forming) (EC 4.1.1.17), no gene assigned.
- Ornithine + Carbamoylphosphate → Phosphate + H+ + Citrulline in the cytosol. Carbamoyl-phosphate:L-ornithine carbamoyltransferase (EC 2.1.3.3), no gene assigned.
- FAD + trans-4-Hydroxy-L-proline ⇌ FADH2 + 3-Hydroxy-L-1-pyrroline-5-carboxylate in the cytosol. trans-4-Hydroxy-L-proline:(acceptor) oxidoreductase (EC 1.5.-.-), encoded by LMI_RS08750.

Genes: LMI_RS14345, LMI_RS07630, LMI_RS08750, LMI_RS14210, LMI_RS04420, LMI_RS04415, LMI_RS08780, LMI_RS12340, LMI_RS08785, LMI_RS14045, LMI_RS11045, LMI_RS08790, LMI_RS14340, LMI_RS04410

Subsystem: Arginine and proline metabolism